1311573.5 (emmamglass/PATHGENN): Biotin metabolism
Organism: Helicobacter pylori UM032
6 reactions and 5 genes.
The model file names no subsystems; reactions are grouped by the subsystem or pathway that their identifiers have in BiGG, VMH, KEGG or MetaCyc, so a group may be only a fragment of its pathway.
The model names genes by KEGG entries, such as hpyr:K747_12790. These are probably homologs, not this organism's own genes.

1. S-Adenosyl-L-Methionine:Malonyl-Coa O-Methyltransferase, EC 2.1.1.197
   S-Adenosyl-L-methionine + Malonyl-CoA <-> Malonyl-CoA methyl ester + S-Adenosyl-homocysteine  (cytosol)
   Genes: hpyr:K747_12790

2. Biotin:CoA ligase (AMP-forming), EC 6.2.1.11, 6.3.4.10, 6.3.4.11
   BIOT + ATP -> Biotinyl-5-AMP + PPi  (cytosol)
   Genes: hpyr:K747_05335

3. Biotinyl-5'-AMP:apo-[carboxylase] ligase (AMP-forming), EC 6.3.4.10, 6.3.4.11, 6.3.4.15
   Apo-[carboxylase] + Biotinyl-5-AMP <-> AMP + 2 H+ + Holo-[carboxylase]  (cytosol)
   Genes: hpyr:K747_05335

4. 6-Carboxyhexanoyl-Coa:L-Alanine C-Carboxyhexanoyltransferase (Decarboxylating), EC 2.3.1.47
   Pimeloyl-CoA + L-Alanine + H+ <-> 8-Amino-7-oxononanoate + CoA + CO2  (cytosol)
   Genes: hpyr:K747_07070

5. 7,8-diaminonanoate transaminase, EC 2.6.1.62
   8-Amino-7-oxononanoate + S-Adenosyl-L-methionine <-> S-Adenosyl-4-methylthio-2-oxobutanoate + 7-8-Diaminononanoate  (cytosol)
   Genes: hpyr:K747_06005

6. 7,8-Diaminononanoate:carbon-dioxide cyclo-ligase, EC 6.3.3.3
   7-8-Diaminononanoate + ATP + CO2 -> Dethiobiotin + ADP + Phosphate + 3 H+  (cytosol)
   Genes: hpyr:K747_04215

Genes: hpyr:K747_04215, hpyr:K747_12790, hpyr:K747_06005, hpyr:K747_05335, hpyr:K747_07070